Model Exported from COBRA Toolbox (hongzhonglu/yeast_GEM_multi_omics_analysis): Transport [c, g]
Organism: Saccharomyces cerevisiae S288C
13 reactions and 1 gene.

1. GDP-mannose antiport (r_1165)
   GDP-alpha-D-mannose (s_0743) + GMP (s_0783) → GDP-alpha-D-mannose (s_0744) + GMP (s_0782)  (cytoplasm)
   Genes: VRG4

2. GDP-alpha-D-mannose transport (r_1803)
   GDP-alpha-D-mannose (s_0743) ⇌ GDP-alpha-D-mannose (s_0744)  (cytoplasm)
   Genes: VRG4

3. GDP transport (r_1801)
   GDP (s_0740) ⇌ GDP (s_0739)  (cytoplasm)

4. H+ diffusion (r_1826)
   H+ (s_0794) ⇌ H+ (s_0797)  (cytoplasm)

5. water diffusion (r_2095)
   H2O (s_0803) ⇌ H2O (s_0806)  (cytoplasm)

6. ceramide transport (r_4051)
   ceramide backbone (s_3721) → ceramide backbone (s_3722)  (cytoplasm)
   Note: pseudo-reaction part of the SLIMEr formalism (PR #112); units in mg/gDWh

7. inositol phosphomannosylinositol phosphoceramide transport (r_4052)
   inositol phosphomannosylinositol phosphoceramide backbone (s_0859) → inositol phosphomannosylinositol phosphoceramide backbone (s_3723)  (cytoplasm)
   Note: pseudo-reaction part of the SLIMEr formalism (PR #112); units in mg/gDWh

8. inositol-P-ceramide transport (r_4053)
   inositol-P-ceramide backbone (s_0892) → inositol-P-ceramide backbone (s_3724)  (cytoplasm)
   Note: pseudo-reaction part of the SLIMEr formalism (PR #112); units in mg/gDWh

9. mannosylinositol phosphorylceramide transport (r_4054)
   mannosylinositol phosphorylceramide backbone (s_1114) → mannosylinositol phosphorylceramide backbone (s_3725)  (cytoplasm)
   Note: pseudo-reaction part of the SLIMEr formalism (PR #112); units in mg/gDWh

10. phosphate transport (r_4607)
   phosphate (s_1322) ⇌ phosphate (s_1325)  (cytoplasm)

11. UDP transport (r_4609)
   UDP (s_1538) ⇌ UDP (s_1539)  (cytoplasm)
   Note: added after Gapfilling (PR #185); unknown transporter

12. UMP transport (r_4611)
   UMP (s_1545) ⇌ UMP (s_1546)  (cytoplasm)

13. UDP-N-acetyl-alpha-D-glucosamine transport (r_4628)
   UDP-N-acetyl-alpha-D-glucosamine (s_1544) ⇌ UDP-N-acetyl-alpha-D-glucosamine (s_4025)  (cytoplasm)